sbicolor_plastidial_model_noOrganellar_duplicated (samseaver/omic_amn_mm): long-chain fatty acid activation
Organism: an organism or community that the file does not name
3 reactions and 2 genes.
The model file names no subsystems; reactions are grouped by the subsystem or pathway that their identifiers have in BiGG, VMH, KEGG or MetaCyc, so a group may be only a fragment of its pathway.

1. fatty-acid--CoA ligase (tetradecanoate), EC 6.2.1.3
   Myristic acid + ATP + CoA -> Myristoyl-CoA + PPi + AMP + H+  (d0)
   Genes: Sobic.008G051300 or Sobic.005G054900

2. fatty-acid--CoA ligase (octadecanoate), EC 6.2.1.3
   ocdca + ATP + CoA -> strcoa + PPi + AMP + H+  (d0)
   Genes: Sobic.008G051300 or Sobic.005G054900

3. ACS3, EC 6.2.1.3
   Docosanoate + ATP + CoA -> Behenoyl-CoA + PPi + AMP + H+  (d0)
   Genes: Sobic.008G051300 or Sobic.005G054900

Genes: Sobic.008G051300, Sobic.005G054900